# Cardiolipin Biosynthesis CL(18:0/18:0/18:0/18:0) (SMP0099043, PW100066)

Organism: Drosophila melanogaster
Category: Metabolite Pathway / Metabolic

## Description
Cardiolipin (CL) is an important component of the inner mitochondrial membrane where it constitutes about 20% of the total lipid composition. It is essential for the optimal function of numerous enzymes that are involved in mitochondrial energy metabolism (Wikipedia). Cardiolipin biosynthesis occurs mainly in the mitochondria, but there also exists an alternative synthesis route for CDP-diacylglycerol that takes place in the endoplasmic reticulum. This second route may supplement this pathway. All membrane-localized enzymes are coloured dark green in the image. First, dihydroxyacetone phosphate (or glycerone phosphate) from glycolysis is used by the cytosolic enzyme glycerol-3-phosphate dehydrogenase [NAD(+)] to synthesize sn-glycerol 3-phosphate. Second, the mitochondrial outer membrane enzyme glycerol-3-phosphate acyltransferase esterifies an acyl-group to the sn-1 position of sn-glycerol 3-phosphate to form 1-acyl-sn-glycerol 3-phosphate (lysophosphatidic acid or LPA). Third, the enzyme 1-acyl-sn-glycerol-3-phosphate acyltransferase converts LPA into phosphatidic acid (PA or 1,2-diacyl-sn-glycerol 3-phosphate) by esterifying an acyl-group to the sn-2 position of the glycerol backbone. PA is then transferred to the inner mitochondrial membrane to continue cardiolipin synthesis. Fourth, magnesium-dependent phosphatidate cytidylyltransferase catalyzes the conversion of PA into CDP-diacylglycerol. Fifth, CDP-diacylglycerol--glycerol-3-phosphate 3-phosphatidyltransferase synthesizes phosphatidylglycerophosphate (PGP). Sixth, phosphatidylglycerophosphatase and protein-tyrosine phosphatase dephosphorylates PGP to form phosphatidylglycerol (PG). Last, cardiolipin synthase catalyzes the synthesis of cardiolipin by transferring a phosphatidyl group from a second CDP-diacylglycerol to PG. It requires a divalent metal cation cofactor.

## Steps
1. NADH + Dihydroxyacetone phosphate + Hydrogen Ion => NAD + Glycerol 3-phosphate; enzyme: Glycerol-3-phosphate dehydrogenase [NAD(+)], cytoplasmic (Gpdh)
2. Stearoyl-CoA + Glycerol 3-phosphate => Coenzyme A + LPA(18:0/0:0); enzyme: BcDNA.GH07066 (mino)
3. Stearoyl-CoA + LPA(18:0/0:0) => Coenzyme A + PA(18:0/18:0); enzyme: 1-acyl-sn-glycerol-3-phosphate acyltransferase (Agpat1)
4. Transport: PA(18:0/18:0) [Mitochondrial Outer Membrane] => PA(18:0/18:0) [Mitochondrial Inner Membrane]
5. Cytidine triphosphate + PA(18:0/18:0) => Pyrophosphate + CDP-DG(18:0/18:0); enzyme: Phosphatidate cytidylyltransferase (CdsA-RA); EC 2.7.7.41
6. CDP-DG(18:0/18:0) + Glycerol 3-phosphate => Cytidine monophosphate + PGP(18:0/18:0); enzyme: CDP-diacylglycerol--glycerol-3-phosphate 3-phosphatidyltransferase (PL D); EC 2.7.8.5
7. Water + PGP(18:0/18:0) => PG(18:0/18:0) + Phosphate; enzyme: Phosphatidylglycerophosphatase and protein-tyrosine phosphatase 1 (PTPMT1)
8. PG(18:0/18:0) + CDP-DG(18:0/18:0) => Cytidine monophosphate + CL(18:0/18:0/18:0/18:0); enzyme: Probable cardiolipin synthase (CMP-forming) (CLS)

## Linked pathways
Glycolysis via Dihydroxyacetone phosphate

## Proteins
Phosphatidate cytidylyltransferase (CdsA-RA, B6IDT4); BcDNA.GH07066 (mino, Q9Y137); 1-acyl-sn-glycerol-3-phosphate acyltransferase (Agpat1, Q9VYJ4); Glycerol-3-phosphate dehydrogenase [NAD(+)], cytoplasmic (Gpdh, Q9VML0); CDP-diacylglycerol--glycerol-3-phosphate 3-phosphatidyltransferase (PL D, Q9VE36); Phosphatidylglycerophosphatase and protein-tyrosine phosphatase 1 (PTPMT1, Q9VCI6); Probable cardiolipin synthase (CMP-forming) (CLS, Q9VBN4)

## Metabolites
CDP-DG(18:0/18:0); CL(18:0/18:0/18:0/18:0); Coenzyme A; Cytidine monophosphate; Cytidine triphosphate; Dihydroxyacetone phosphate; Glycerol 3-phosphate; Hydrogen Ion; LPA(18:0/0:0); NAD; NADH; PA(18:0/18:0); PG(18:0/18:0); PGP(18:0/18:0); Phosphate; Pyrophosphate; Stearoyl-CoA; Water

## References
PMID 21676256, PMID 22409430, PMID 21985965, PMID 10731132, PMID 12537568, PMID 12537572